Biotin metabolism in Corynebacterium glutamicum (strain R)
Subsystem of Path2Models BMID000000141340, a genome-scale metabolic model of Corynebacterium glutamicum (strain R). It holds 7 reactions and 9 genes.
The model assigns no subsystems; reactions are grouped by the KEGG pathway of their KEGG reaction, so a group may be only a fragment of its pathway. Arrows are two-way because the pipeline did not curate directions.

- H(+) + AMP + Holo-[carboxylase] <=> biotinyl-5'-AMP + Apo-[carboxylase] in the intracellular. Biotinyl-5'-AMP:apo-[carboxylase] ligase (AMP-forming) (EC 6.3.4.10, 6.3.4.11, 6.3.4.15, 6.3.4.9), encoded by cgR_0829.
- H(+) + ATP + biotin <=> diphosphate(3-) + biotinyl-5'-AMP in the intracellular. biotin:CoA ligase (AMP-forming) (EC 6.2.1.11, 6.3.4.10, 6.3.4.11, 6.3.4.15, 6.3.4.9), encoded by cgR_0829.
- 2 H(+) + dethiobiotin(1-) + 2 S-adenosyl-L-methionine + 2 e(-) + a sulfur acceptor <=> biotin + 2 5'-deoxyadenosine + 2 L-methionine zwitterion in the intracellular. dethiobiotin:sulfur sulfurtransferase (EC 2.8.1.6), encoded by cgR_0092.
- 3 H(+) + dethiobiotin(1-) + ADP + phosphate <=> 7,8-diaminononanoate cation + CO(2) + ATP in the intracellular. 7,8-Diaminononanoate:carbon-dioxide cyclo-ligase (EC 6.3.3.3), encoded by cgR_2509 or MetaCyc_GJBE_2630_MONOMER.
- 8-amino-7-oxononanoic acid zwitterion + S-adenosyl-L-methionine <=> 7,8-diaminononanoate cation + S-adenosyl-4-methylthio-2-oxobutanoate in the intracellular. S-Adenosyl-L-methionine:8-amino-7-oxononanoate aminotransferase (EC 2.6.1.62), encoded by cgR_2508 or MetaCyc_GJBE_2629_MONOMER.
- H(+) + NADPH + 3-Ketoglutaryl-[acp] methyl ester <=> NADP(+) + 3-Hydroxyglutaryl-[acp] methyl ester in the intracellular. 3-hydroxyglutaryl-[acp]-methyl-ester:NADP+ oxidoreductase (EC 1.1.1.100), encoded by cgR_0838 or cgR_2297 or cgR_2332.
- H(+) + NADPH + 3-Ketopimeloyl-[acp] methyl ester <=> NADP(+) + 3-Hydroxypimeloyl-[acp] methyl ester in the intracellular. 3-hydroxypimeloyl-[acp]-methyl-ester:NADP+ oxidoreductase (EC 1.1.1.100), encoded by cgR_0838 or cgR_2297 or cgR_2332.